One subsystem of 1219382.0 (lanl/friendlyNets), a genome-scale metabolic model of Acinetobacter nectaris: 13 reactions and 8 genes.
The model file names no subsystems; reactions are grouped by the subsystem or pathway that their identifiers have in BiGG, VMH, KEGG or MetaCyc, so a group may be only a fragment of its pathway.

1. 3-demethylubiquinone-9 3-o-methyltransferase, EC 2.1.1.64
   2-Octaprenyl-3-methyl-5-hydroxy-6-methoxy-1,4-benzoquinone + S-Adenosyl-L-methionine ⇌ S-Adenosyl-homocysteine + H+ + Ubiquinone-8  (cytosol)
   Genes: MCF9046985.1 or MCF9046985.1

2. S-adenosyl-L-methionine:3-(all-trans-octaprenyl)benzene-1,2-diol 2-O-methyltransferase, EC 2.1.1.222
   S-Adenosyl-L-methionine + 2-Octaprenyl-6-hydroxyphenol ⇌ 2-Octaprenyl-6-methoxyphenol + S-Adenosyl-homocysteine + H+  (cytosol)
   Genes: MCF9046985.1 or MCF9046985.1

3. rxn03396, EC 1.14.13.-
   NADPH + O2 + 2-Octaprenyl-6-methoxyphenol → 2-Octaprenyl-6-methoxy-1,4-benzoquinone + H2O + NADP + H+  (cytosol)
   Genes: MCF9045169.1

4. L-Tyrosine:2-oxoglutarate aminotransferase, EC 2.6.1.1, 2.6.1.5, 2.6.1.57
   2-Oxoglutarate + L-Tyrosine ⇌ L-Glutamate + p-hydroxyphenylpyruvate  (cytosol)
   Genes: MCF9045891.1 or MCF9045891.1 or MCF9046124.1 or MCF9047239.1

5. chorismate pyruvate-lyase (4-hydroxybenzoate-forming), EC 4.1.3.40
   Chorismate → Pyruvate + 4-Hydroxybenzoate  (cytosol)
   Genes: MCF9046214.1

6. solanesyl-diphosphate:4-hydroxybenzoate nonaprenyltransferase, EC 2.5.1.39
   4-Hydroxybenzoate + Solanesyl diphosphate → Nonaprenyl-4-hydroxybenzoate + PPi + H+  (cytosol)
   Genes: MCF9046213.1

7. all-trans-octaprenyl-diphosphate:4-hydroxybenzoate 3-octaprenyltransferase, EC 2.5.1.-, 2.5.1.39
   Farnesylfarnesylgeraniol + 4-Hydroxybenzoate → 3-Octaprenyl-4-hydroxybenzoate + PPi + H+  (cytosol)
   Genes: MCF9046213.1

8. rxn03394, EC 1.14.13.-
   2-Octaprenylphenol + NADPH + O2 + H+ → 2-Octaprenyl-6-hydroxyphenol + H2O + NADP  (cytosol)
   Genes: MCF9045170.1

9. Chorismate hydroxymutase, EC 5.4.4.2, 5.4.99.6
   Chorismate → Isochorismate  (cytosol)

10. 2-succinyl-5-enolpyruvyl-6-hydroxy-3-cyclohexene-1-carboxylate synthase, EC 2.2.1.9
   2-Oxoglutarate + H+ + Isochorismate → CO2 + 2-Succinyl-5-enolpyruvyl-6-hydroxy-3-cyclohexene-1-carboxylate  (cytosol)

11. 2-succinyl-6-hydroxy-2,4-cyclohexadiene-1-carboxylate synthase, EC 4.2.99.20
   2-Succinyl-5-enolpyruvyl-6-hydroxy-3-cyclohexene-1-carboxylate → SHCHC + Pyruvate  (cytosol)

12. (1R,6R)-6-hydroxy-2-succinylcyclohexa-2,4-diene-1-carboxylate hydrolyase (2-succinylbenzoate-forming), EC 4.2.1.113
   SHCHC → H2O + Succinylbenzoate  (cytosol)

13. O-Succinylbenzoate:CoA ligase (AMP-forming), EC 6.2.1.26
   Succinylbenzoate + ATP + CoA → PPi + AMP + H+ + Succinylbenzoyl-CoA  (cytosol)

Genes: MCF9046985.1, MCF9046213.1, MCF9045891.1, MCF9046124.1, MCF9047239.1, MCF9046214.1, MCF9045170.1, MCF9045169.1

Subsystem: Ubiquinone and other terpenoid-quinone biosynthesis